Arginine Biosynthesis extended|Arginine Biosynthesis in an organism or community that the file does not name
Subsystem of MEint885Balanced (celawson87/reverseEcology), a genome-scale metabolic model of an organism or community that the file does not name. It holds 6 reactions and 10 genes.

1. L-Citrulline:L-aspartate ligase (AMP-forming), EC 6.3.4.5
   ATP + L-Aspartate + Citrulline <-> L-Argininosuccinate + PPi + AMP  (cytoplasm)
   Genes: kb|g.236093.CDS.617 or kb|g.236093.CDS.448

2. N-(L-Argininosuccinate) arginie-lyase, EC 4.3.2.1
   L-Argininosuccinate <-> Fumarate + L-Arginine  (cytoplasm)
   Genes: kb|g.236093.CDS.602

3. Acetyl-CoA:L-glutamate N-acetyltransferase, EC 2.3.1.1
   Acetyl-CoA + L-Glutamate -> CoA + H+ + N-Acetyl-L-glutamate  (cytoplasm)
   Genes: kb|g.236093.CDS.266 or kb|g.236093.CDS.538 or kb|g.236093.CDS.606

4. N2-Acetyl-L-ornithine:L-glutamate N-acetyltransferase, EC 2.3.1.35
   L-Glutamate + N-Acetylornithine <-> N-Acetyl-L-glutamate + Ornithine  (cytoplasm)
   Genes: kb|g.236093.CDS.266 or kb|g.236093.CDS.606

5. ATP:N-acetyl-L-glutamate 5-phosphotransferase, EC 2.7.2.8
   H+ + ATP + N-Acetyl-L-glutamate <-> ADP + n-acetylglutamyl-phosphate  (cytoplasm)
   Genes: kb|g.236093.CDS.267 or kb|g.236093.CDS.605

6. N-Acetyl-L-glutamate-5-semialdehyde:NADP+ 5-oxidoreductase, EC 1.2.1.38
   Phosphate + NADP + 2-Acetamido-5-oxopentanoate -> NADPH + n-acetylglutamyl-phosphate  (cytoplasm)
   Genes: kb|g.236093.CDS.607 or kb|g.236093.CDS.265

Genes: kb|g.236093.CDS.602, kb|g.236093.CDS.617, kb|g.236093.CDS.448, kb|g.236093.CDS.266, kb|g.236093.CDS.538, kb|g.236093.CDS.606, kb|g.236093.CDS.607, kb|g.236093.CDS.265, kb|g.236093.CDS.267, kb|g.236093.CDS.605